One subsystem of Lactobacillus reuteri mlc3 (Tjmoutinho/Lactobacillus), a genome-scale metabolic model of Limosilactobacillus reuteri subsp. pararodentium: 9 reactions and 6 genes.
The model file names no subsystems; reactions are grouped by the subsystem or pathway that their identifiers have in BiGG, VMH, KEGG or MetaCyc, so a group may be only a fragment of its pathway.

reaction | equation | compartment | EC | gene rule | PMID
5,10-methylenetetrahydrofolate:NADP+ oxidoreductase | NADP + 5-10-Methylenetetrahydrofolate <-> NADPH + 5-10-Methenyltetrahydrofolate | cytosol | 1.5.1.5 | 863369_._3_._peg_._1585 and 863369_._3_._peg_._1585 | -
5,10-Methenyltetrahydrofolate 5-hydrolase(decyclizing) | H2O + 5-10-Methenyltetrahydrofolate <-> H+ + 10-Formyltetrahydrofolate | cytosol | 3.5.4.9 | 863369_._3_._peg_._460 or (863369_._3_._peg_._1585 and 863369_._3_._peg_._1585) | -
Formate:tetrahydrofolate ligase (ADP-forming) | ATP + Formate + Tetrahydrofolate <-> ADP + Phosphate + 10-Formyltetrahydrofolate | cytosol | 6.3.4.3 | 863369_._3_._peg_._460 | -
rxn03005 | 2 H+ + Tetrahydrofolate + N-Formyl-GAR <-> H2O + 5-10-Methenyltetrahydrofolate + GAR | cytosol | 2.1.2.2 | 863369_._3_._peg_._472 | -
S-Aminomethyldihydrolipoylprotein:(6S)-tetrahydrofolate aminomethyltransferase (ammonia-forming) | H2O + 5-10-Methenyltetrahydrofolate <-> H+ + 5-Formyltetrahydrofolate | cytosol | 2.1.2.10 | 863369_._3_._peg_._472 | -
5-Formyltetrahydrofolate:L-glutamate N-formiminotransferase | L-Glutamate + 5-Formyltetrahydrofolate <-> H+ + Tetrahydrofolate + N-Formyl-L-glutamate | cytosol | 2.1.2.5 | 863369_._3_._peg_._1597 | -
5,6,7,8-Tetrahydrofolate:NADP+ oxidoreductase | NADP + Tetrahydrofolate <-> NADPH + H+ + Dihydrofolate | cytosol | 1.5.1.3 | 863369_._3_._peg_._589 | -
Dihydrofolate:NADP+ oxidoreductase | NADP + Dihydrofolate <-> NADPH + H+ + Folate | cytosol | 1.5.1.3 | 863369_._3_._peg_._589 | -
5-Formyltetrahydrofolate cyclo-ligase (ADP-forming) | ATP + 5-Formyltetrahydrofolate -> ADP + Phosphate + 5-10-Methenyltetrahydrofolate | cytosol | 6.3.3.2 | 863369_._3_._peg_._1639 | -

Subsystem: One carbon pool by folate